SRR9206214.asm1 (Gibbons-Lab/2021_microbiome_course_data): Reactions with no subsystem
Organism: an organism or community that the file does not name
42 reactions and 32 genes.

1. Aryl alcohol dehydrogenase
   NADH + Phenylacetaldehyde ⇌ NAD+ + Phenylethyl alcohol  (cytosol)
   Genes: k141_89_134

2. Phosphoadenylyl selenate reductase  thioredoxin
   3'-Phosphoadenylylselenate + Reduced thioredoxin → 2 H+ + Adenosine 3',5'-bisphosphate + Selenite + Oxidized thioredoxin  (cytosol)
   Genes: k141_56_42 or k141_57_62

3. Phosphomethylpyrimidine synthase
   5-amino-1-(5-phospho-D-ribosyl)imidazole + S-Adenosyl-L-methionine → 4-Amino-2-methyl-5-phosphomethylpyrimidine + Carbon monoxide + 5'-Deoxyadenosine + Formate + H+ + L-Methionine  (cytosol)
   Genes: k141_46_128

4. 4-amino-5-hydroxymethyl-2-methylpyrimidine 5-phosphotransferase (ATP)
   4-Amino-2-methyl-5-phosphomethylpyrimidine + ATP → 2-Methyl-4-amino-5-hydroxymethylpyrimidine diphosphate + ADP + H+  (cytosol)

5. Biomass reaction
   0.000223 10-Formyltetrahydrofolate + 0.513689 L-Alanine + 0.000223 S-Adenosyl-L-methionine + 0.295792 L-Arginine + 0.241055 L-Asparagine + 0.241055 L-Aspartate + 54.1248 ATP + 0.005205 Calcium + 0.005205 Chloride + 0.000576 CoA + 0.0001 Co2+ + 0.133508 CTP + 0.000709 Copper + 0.09158 L-Cysteine + 0.026166 DATP + 0.027017 DCTP + 0.027017 DGTP + 0.026166 DTTP + 0.000223 FAD + 0.006715 Fe2+ + 0.007808 Iron (Fe3+) + 0.26316 L-Glutamine + 0.26316 L-Glutamate + 0.612638 Glycine + 0.215096 GTP + 48.6015 H2O + 0.094738 L-Histidine + 0.290529 L-Isoleucine + 0.195193 Potassium + 0.450531 L-Leucine + 0.343161 L-Lysine + 0.153686 L-Methionine + 0.008675 Magnesium + 0.000223 5,10-Methylenetetrahydrofolate + 0.000691 Manganese + 0.0001 Menaquinol 8 + 0.001831 NAD+ + 0.000447 NADP+ + 0.185265 L-Phenylalanine + 0.221055 L-Proline + 0.000223 Pyridoxal 5'-phosphate + 0.000223 Riboflavin C17H20N4O6 + 0.215792 L-Serine + 0.004338 Sulfate + 0.000223 5,6,7,8-Tetrahydrofolate + 0.000223 Thiamine diphosphate + 0.253687 L-Threonine + 0.056843 L-Tryptophan + 0.137896 L-Tyrosine + 0.1 Undecaprenyl-diphospho-N-acetylmuramoyl-(N-acetylglucosamine)-L-ala-D-glu-meso-2,6-diaminopimeloyl-D-ala-D-ala + 0.144104 UTP + 0.423162 L-Valine + 0.000341 Zinc → 53.95 ADP + 53.95 H+ + 53.9457 Phosphate + 0.773903 Diphosphate  (cytosol)

6. Anthranilate synthase (NH3)
   Chorismate + Ammonia → Anthranilate + H2O + Pyruvate  (cytosol)
   Genes: k141_19_53 and k141_19_54

7. Pyruvate acetaldehydetransferase (decarboxylating)
   2 H+ + Pyruvate + Thiamine diphosphate → 2-(alpha-Hydroxyethyl)thiamine diphosphate + CO2  (cytosol)
   Genes: k141_37_43 and k141_9_20

8. 2-aceto-2-hydroxybutanoate synthase
   2-(alpha-Hydroxyethyl)thiamine diphosphate + 2-Oxobutanoate → (S)-2-Aceto-2-hydroxybutanoate + H+ + Thiamine diphosphate  (cytosol)
   Genes: k141_37_43 and k141_9_20

9. PDC
   2-(alpha-Hydroxyethyl)thiamine diphosphate ⇌ Acetaldehyde + Thiamine diphosphate  (cytosol)

10. Acetolactate synthase
   2-(alpha-Hydroxyethyl)thiamine diphosphate + Pyruvate → (S)-2-Acetolactate + H+ + Thiamine diphosphate  (cytosol)
   Genes: k141_37_43 and k141_9_20

11. L-aspartate oxidase (deaminating; oxaloacetate)
   L-Aspartate + H2O + O2 → Hydrogen peroxide + H+ + Ammonia + Oxaloacetate  (cytosol)
   Genes: k141_49_234

12. CTP synthase (NH3)
   ATP + Ammonia + UTP → ADP + CTP + H+ + Phosphate  (cytosol)
   Genes: k141_24_130

13. FGFT
   N2-Formyl-N1-(5-phospho-D-ribosyl)glycinamide + 2 H+ + 5,6,7,8-Tetrahydrofolate → N1-(5-Phospho-D-ribosyl)glycinamide + H2O + 5,10-Methenyltetrahydrofolate  (cytosol)
   Genes: k141_46_181 or k141_49_381

14. Flavodoxin reductase (NADPH), EC 1.19.1.1
   Flavodoxin (oxidized) - obsolete + H+ + NADPH → Flavodoxin (reduced) - obsolete + NADP+  (cytosol)
   Genes: k141_19_38 or k141_62_216

15. Aldose 1 epimerase
   D-Galactose ⇌ Alpha D galactose  (cytosol)
   Genes: k141_62_189

16. Galactokinase
   Alpha D galactose + ATP → ADP + Alpha-D-Galactose 1-phosphate + H+  (cytosol)
   Genes: k141_62_191

17. Glutamine synthetase
   ATP + L-Glutamate + Ammonia → ADP + L-Glutamine + Phosphate  (cytosol)
   Genes: k141_19_63 or k141_46_269

18. Glutamyl tRNA synthetase
   ATP + L-Glutamate + TRNA (Glu) → AMP + L-Glutamyl-tRNA(Glu) + Diphosphate  (cytosol)
   Genes: k141_88_19

19. Glycine oxidase
   Glycine + H2O + O2 → Glyoxylate + Hydrogen peroxide + H+ + Ammonia  (cytosol)
   Genes: k141_46_129

20. Histidinol dehydrogenase
   L-Histidinol + NAD+ → 2 H+ + L-Histidinal + NADH  (cytosol)
   Genes: k141_84_326

21. Histidinal dehydrogenase
   H2O + L-Histidinal + NAD+ → H+ + L-Histidine + NADH  (cytosol)
   Genes: k141_84_326

22. Hydroxymethylbilane synthase
   H2O + 4 Porphobilinogen → 4 H+ + Hydroxymethylbilane + 4 Ammonia  (cytosol)

23. 2C-methyl-D-erythritol 2,4 cyclodiphosphate dehydratase (FRDX)
   2-C-methyl-D-erythritol 2,4-cyclodiphosphate + 2 Reduced ferredoxin + H+ → 2 Oxidized ferredoxin + 1-hydroxy-2-methyl-2-(E)-butenyl 4-diphosphate + H2O  (cytosol)
   Genes: k141_47_54

24. NADH peroxidase, EC 1.11.1.1
   Hydrogen peroxide + H+ + NADH → 2 H2O + NAD+  (cytosol)
   Genes: k141_34_2 or (k141_22_53 and k141_22_54)

25. NADH oxidase, EC 1.6.3.1, 1.6.3.3
   H+ + NADH + O2 → Hydrogen peroxide + NAD+  (cytosol)
   Genes: k141_34_2

26. Naphthoate synthase a
   H+ + O-Succinylbenzoyl-CoA → 1,4-Dihydroxy-2-naphthoyl-CoA + H2O  (cytosol)
   Genes: k141_84_214

27. Naphthoate synthase b
   1,4-Dihydroxy-2-naphthoyl-CoA + H2O → CoA + 1,4-Dihydroxy-2-naphthoate + H+  (cytosol)

28. Pyrodoxine-5-phosphate synthase a
   NAD+ + O-Phospho-4-hydroxy-L-threonine → 2-Amino-3-oxo-4-phosphonooxybutyrate + H+ + NADH  (cytosol)
   Genes: k141_80_57

29. Pyrodoxine-5-phosphate synthase b
   2-Amino-3-oxo-4-phosphonooxybutyrate + H+ → 3-Amino-2-oxopropyl phosphate + CO2  (cytosol)

30. Pyrodoxine-5-phosphate synthase c
   3-Amino-2-oxopropyl phosphate + 1-deoxy-D-xylulose 5-phosphate ⇌ 2 H2O + H+ + Pyridoxine 5'-phosphate + Phosphate  (cytosol)
   Genes: k141_26_94

31. Prenyl transferase
   Farnesyl diphosphate + 4 Isopentenyl diphosphate → All-trans-Heptaprenyl diphosphate + 4 Diphosphate  (cytosol)
   Genes: k141_49_294

32. Tryptophan synthase
   C'-(3-Indolyl)-glycerol 3-phosphate → Glyceraldehyde 3-phosphate + Indole  (cytosol)
   Genes: k141_19_49 and k141_19_55

33. Tryptophan synthase
   Indole + L-Serine ⇌ H2O + L-Tryptophan  (cytosol)
   Genes: k141_19_49 and k141_19_55

34. Aromatic amino acid aminotransferase phenylalanine
   Indolepyruvate + L-Phenylalanine ⇌ Phenylpyruvate + L-Tryptophan  (cytosol)
   Genes: k141_60_32

35. Aromatic amino acid aminotransferase phenylalanine
   4-Methyl-2-oxopentanoate + L-Phenylalanine ⇌ L-Leucine + Phenylpyruvate  (cytosol)
   Genes: k141_60_32

36. Aromatic amino acid aminotransferase tryptophan
   4-Methyl-2-oxopentanoate + L-Tryptophan ⇌ Indolepyruvate + L-Leucine  (cytosol)
   Genes: k141_60_32

37. Aromatic amino acid aminotransferase tryptophan
   (S)-3-Methyl-2-oxopentanoate + L-Tryptophan ⇌ L-Isoleucine + Indolepyruvate  (cytosol)
   Genes: k141_60_32

38. Aromatic amino acid aminotransferase phenylalanine
   (S)-3-Methyl-2-oxopentanoate + L-Phenylalanine ⇌ L-Isoleucine + Phenylpyruvate  (cytosol)
   Genes: k141_60_32

39. Aromatic amino acid aminotransferase tyrosine
   (S)-3-Methyl-2-oxopentanoate + L-Tyrosine ⇌ 3-(4-Hydroxyphenyl)pyruvate + L-Isoleucine  (cytosol)
   Genes: k141_60_32

40. Aromatic amino acid aminotransferase tyrosine
   4-Methyl-2-oxopentanoate + L-Tyrosine ⇌ 3-(4-Hydroxyphenyl)pyruvate + L-Leucine  (cytosol)
   Genes: k141_60_32

41. Aromatic amino acid aminotransferase tyrosine
   Phenylpyruvate + L-Tyrosine ⇌ 3-(4-Hydroxyphenyl)pyruvate + L-Phenylalanine  (cytosol)
   Genes: k141_60_32

42. Aromatic amino acid aminotransferase tyrosine
   Indolepyruvate + L-Tyrosine ⇌ 3-(4-Hydroxyphenyl)pyruvate + L-Tryptophan  (cytosol)
   Genes: k141_60_32

Genes: k141_89_134, k141_37_43, k141_9_20, k141_56_42, k141_57_62, k141_46_128, k141_19_53, k141_19_54, k141_49_234, k141_24_130, k141_46_181, k141_49_381, k141_19_38, k141_62_216, k141_62_191, k141_62_189, k141_19_63, k141_46_269, k141_88_19, k141_46_129, k141_84_326, k141_47_54, k141_34_2, k141_22_53, k141_22_54, k141_84_214, k141_80_57, k141_26_94, k141_49_294, k141_19_49, k141_19_55, k141_60_32